De Novo Triacylglycerol Biosynthesis TG(i-15:0/18:2(9Z,12Z)/20:5(5Z,8Z,11Z,14Z,17Z)) (SMP0085687, PW086706)

Organism: Caenorhabditis elegans
Category: Metabolite Pathway / Metabolic

Description:
A triglyceride (TG, triacylglycerol, TAG, or triacylglyceride) is an ester derived from glycerol and three fatty acids. Triglycerides are the main constituents of body fat in humans and other animals, as well as vegetable fat (Wikipedia). De novo biosynthesis of triglycerides is also known as the phosphatidic acid pathway. All membrane-localized enzymes are coloured dark green in the image. First, dihydroxyacetone phosphate (or glycerone phosphate) from glycolysis is used by the cytoplasmic enzyme glycerol-3-phosphate dehydrogenase [NAD(+)] to synthesize sn-glycerol 3-phosphate. Second, the mitochondrial outer membrane enzyme glycerol-3-phosphate acyltransferase esterifies an acyl-group to the sn-1 position of sn-glycerol 3-phosphate to form 1-acyl-sn-glycerol 3-phosphate (lysophosphatidic acid or LPA). The next three steps are localized to the endoplasmic reticulum membrane. The enzyme 1-acyl-sn-glycerol-3-phosphate acyltransferase converts LPA into phosphatidic acid (1,2-diacyl-sn-glycerol 3-phosphate) by esterifying an acyl-group to the sn-2 position of the glycerol backbone. Next, phosphatidate phosphatase catalyzes the conversion of phosphatidic acid into diacylglycerol. Last, the enzyme diacylglycerol O-acyltransferase synthesizes triacylglycerol from diacylglycerol and a fatty acyl-CoA.

Proteins:
Probable glycerol-3-phosphate dehydrogenase 2 (gpdh-2, P34517); O-acyltransferase (mboa-2, Q9NCE1); LiPIN (Mammalian lipodystrophy associated) homolog (lpin-1, Q9XXT5); Putative 1-acyl-sn-glycerol-3-phosphate acyltransferase acl-1 (acl-1, Q93841); Probable glycerol-3-phosphate acyltransferase, mitochondrial (acl-6, Q22949)

Metabolites:
Coenzyme A; DG(i-15:0/18:2(9Z,12Z)/0:0); Dihydroxyacetone phosphate; Eicosapentaenoyl-CoA; Glycerol 3-phosphate; Hydrogen Ion; Isopentadecanoyl-CoA; LPA(i-15:0/0:0); Linoleoyl-CoA; NAD; NADH; PA(i-15:0/18:2(9Z,12Z)); Phosphate; TG(i-15:0/18:2(9Z,12Z)/20:5(5Z,8Z,11Z,14Z,17Z)); Water

Steps:
1. NADH + Dihydroxyacetone phosphate + Hydrogen Ion => NAD + Glycerol 3-phosphate; catalysed by Glycerol-3-phosphate dehydrogenase [NAD(+)], cytoplasmic (gpdh-2)
2. Isopentadecanoyl-CoA + Glycerol 3-phosphate => Coenzyme A + LPA(i-15:0/0:0); catalysed by Probable glycerol-3-phosphate acyltransferase, mitochondrial (acl-6)
3. Transport: LPA(i-15:0/0:0) [Mitochondrial Outer Membrane] => LPA(i-15:0/0:0) [Endoplasmic Reticulum Membrane]
4. Linoleoyl-CoA + LPA(i-15:0/0:0) => Coenzyme A + PA(i-15:0/18:2(9Z,12Z)); catalysed by Putative 1-acyl-sn-glycerol-3-phosphate acyltransferase acl-1 (acl-1)
5. Water + PA(i-15:0/18:2(9Z,12Z)) => DG(i-15:0/18:2(9Z,12Z)/0:0) + Phosphate; catalysed by LiPIN (Mammalian lipodystrophy associated) homolog (lpin-1)
6. Eicosapentaenoyl-CoA + DG(i-15:0/18:2(9Z,12Z)/0:0) => Coenzyme A + TG(i-15:0/18:2(9Z,12Z)/20:5(5Z,8Z,11Z,14Z,17Z)); catalysed by O-acyltransferase (mboa-2)

Linked pathways:
Glycolysis via Dihydroxyacetone phosphate

References:
PMID 8944226, PMID 28978773, PMID 26121959, PMID 7906398, PMID 9851916, PMID 11171173